One subsystem of iSB1139_COBRA (jccvila/Estrelaetal2021_FunctionalAttractors), a genome-scale metabolic model of an organism or community that the file does not name: 3 reactions and 3 genes.

1. galactonate dehydratase, EC 4.2.1.6
   D-galactonate ⇌ 2-dehydro-3-deoxy-D-galactonate + H2O  (cytoplasm)
   Genes: 1_PFLU0032

2. putative 2-dehydro-3-deoxygalactonokinase, EC 2.7.1.58
   2-dehydro-3-deoxy-D-galactonate + ATP ⇌ 2-dehydro-3-deoxy-D-galactonate-6-phosphate + ADP  (cytoplasm)
   Genes: 1_PFLU0030

3. DgoA; putative 2-dehydro-3-deoxy-6-phosphogalactonate aldolase, EC 4.1.2.21
   2-dehydro-3-deoxy-D-galactonate-6-phosphate → D-glyceraldehyde-3-phosphate + pyruvate  (cytoplasm)
   Genes: 1_PFLU0031

Genes: 1_PFLU0030, 1_PFLU0031, 1_PFLU0032

Subsystem: Galactonate Degradation